Lipopolysaccharide Biosynthesis / Recycling in an organism or community that the file does not name
Subsystem of bin_37_operams (gzampieri/coco_paper), a genome-scale metabolic model of an organism or community that the file does not name. It holds 4 reactions.
The model file names no subsystems; reactions are grouped by the subsystem or pathway that their identifiers have in BiGG, VMH, KEGG or MetaCyc, so a group may be only a fragment of its pathway.

reaction | equation | compartment | EC | gene rule | PMID
OGLT: Galactosyltransferase LPS O antigen biosynthesis | Undecaprenyl phosphate + UDPgalactose → UMP + Undecaprenyl-diphosphate-galactose | cytosol | - | - | -
ORLT: Rhamnosyl transferase LPS O antigen biosynthesis | DTDP-L-rhamnose + Undecaprenyl-diphosphate-galactose → DTDP + H+ + Undecaprenyl-diphosphate-galactose-rhamnose | cytosol | - | - | -
OMLT: Mannosyl transferase LPS O antigen biosynthesis | GDP-D-mannose + Undecaprenyl-diphosphate-galactose-rhamnose → GDP + H+ + Undecaprenyl-diphosphate-galactose-rhamnose-mannose | cytosol | - | - | -
OALT: Abequosyl transferase LPS O antigen biosynthesis | Undecaprenyl-diphosphate-galactose-rhamnose-mannose + CDP-abequose → CDP + H+ + Undecaprenyl diphosphate galactose-rhamnose-mannose-abequose | cytosol | - | - | -